Pathway: Biosynthesis of secondary metabolites - Arcanobacterium pinnipediorum
KEGG pathway apii01110
Organism: Arcanobacterium pinnipediorum (Prokaryotes > Bacteria > Actinomycetota > Arcanobacterium)
Derived from the reference map by orthology, which does not show that the pathway is active here.
Class: Pathway map

dTDP-L-Rha biosynthesis, Glc-1P => dTDP-L-Rha (module M00793, complete in this genome):
1. D-Glucose 1-phosphate <=> dTDP-glucose. dTTP + D-Glucose 1-phosphate <=> Diphosphate + dTDP-glucose (R02328, EC 2.7.7.24). Catalysed by glucose-1-phosphate thymidylyltransferase: rfbA (NG665_00295).
2. dTDP-glucose <=> dTDP-4-oxo-6-deoxy-D-glucose. dTDP-glucose <=> dTDP-4-oxo-6-deoxy-D-glucose + H2O (R06513, EC 4.2.1.46). Catalysed by dTDP-glucose 4,6-dehydratase: rfbB (NG665_00185).
3. dTDP-4-oxo-6-deoxy-D-glucose <=> dTDP-4-dehydro-beta-L-rhamnose (R06514, EC 5.1.3.13). Catalysed by dTDP-4-dehydrorhamnose 3,5-epimerase: NG665_00285.
4. dTDP-4-dehydro-beta-L-rhamnose <=> dTDP-L-rhamnose. dTDP-L-rhamnose + NADP+ <=> dTDP-4-dehydro-beta-L-rhamnose + NADPH + H+ (R02777, EC 1.1.1.133). Catalysed by dTDP-4-dehydrorhamnose reductase: rfbD (NG665_00270).

Cysteine biosynthesis, serine => cysteine (module M00021, complete in this genome):
1. L-Serine <=> O-Acetyl-L-serine. L-Serine + Acetyl-CoA <=> O-Acetyl-L-serine + CoA (R00586, EC 2.3.1.30). Catalysed by serine O-acetyltransferase: cysE (NG665_02205).
2. O-Acetyl-L-serine + Hydrogen sulfide <=> L-Cysteine. O-Acetyl-L-serine + Hydrogen sulfide <=> L-Cysteine + Acetate (R00897, EC 2.5.1.47). Catalysed by cysteine synthase: cysK (NG665_02210).

C5 isoprenoid biosynthesis, non-mevalonate pathway (module M00096, partly present):
1. D-Glyceraldehyde 3-phosphate + Pyruvate <=> 1-Deoxy-D-xylulose 5-phosphate. Pyruvate + D-Glyceraldehyde 3-phosphate <=> 1-Deoxy-D-xylulose 5-phosphate + CO2 (R05636, EC 2.2.1.7). Catalysed by 1-deoxy-D-xylulose-5-phosphate synthase: dxs (NG665_03995).
2. 1-Deoxy-D-xylulose 5-phosphate <=> 2-C-Methyl-D-erythritol 4-phosphate. 2-C-Methyl-D-erythritol 4-phosphate + NADP+ <=> 1-Deoxy-D-xylulose 5-phosphate + NADPH + H+ (R05688, EC 1.1.1.267). Catalysed by 1-deoxy-D-xylulose-5-phosphate reductoisomerase: dxr (NG665_03010).
3. 2-C-Methyl-D-erythritol 4-phosphate <=> 4-(Cytidine 5'-diphospho)-2-C-methyl-D-erythritol. 2-C-Methyl-D-erythritol 4-phosphate + CTP <=> 4-(Cytidine 5'-diphospho)-2-C-methyl-D-erythritol + Diphosphate (R05633, EC 2.7.7.60). Catalysed by 2-C-methyl-D-erythritol 4-phosphate cytidylyltransferase: ispD (NG665_07895).
4. 4-(Cytidine 5'-diphospho)-2-C-methyl-D-erythritol <=> 2-Phospho-4-(cytidine 5'-diphospho)-2-C-methyl-D-erythritol. 4-(Cytidine 5'-diphospho)-2-C-methyl-D-erythritol + ATP <=> 2-Phospho-4-(cytidine 5'-diphospho)-2-C-methyl-D-erythritol + ADP (R05634, EC 2.7.1.148). Catalysed by 4-diphosphocytidyl-2-C-methyl-D-erythritol kinase: ispE (NG665_07515).
5. 2-Phospho-4-(cytidine 5'-diphospho)-2-C-methyl-D-erythritol <=> 2-C-Methyl-D-erythritol 2,4-cyclodiphosphate. 2-Phospho-4-(cytidine 5'-diphospho)-2-C-methyl-D-erythritol <=> 2-C-Methyl-D-erythritol 2,4-cyclodiphosphate + CMP (R05637, EC 4.6.1.12). Catalysed by 2-C-methyl-D-erythritol 2,4-cyclodiphosphate synthase: ispF (NG665_07890).
6. 2-C-Methyl-D-erythritol 2,4-cyclodiphosphate <=> 1-Hydroxy-2-methyl-2-butenyl 4-diphosphate. 2-C-Methyl-D-erythritol 2,4-cyclodiphosphate + 2 Reduced ferredoxin <=> 1-Hydroxy-2-methyl-2-butenyl 4-diphosphate + H2O + 2 Oxidized ferredoxin (R08689, EC 1.17.7.1). Catalysed by (E)-4-hydroxy-3-methylbut-2-enyl-diphosphate synthase: ispG (NG665_03020). Alternatively: 1-Hydroxy-2-methyl-2-butenyl 4-diphosphate + H2O + Oxidized flavodoxin <=> 2-C-Methyl-D-erythritol 2,4-cyclodiphosphate + Reduced flavodoxin (R10859, EC 1.17.7.3). Catalysed by (E)-4-hydroxy-3-methylbut-2-enyl-diphosphate synthase: ispG.
7. 1-Hydroxy-2-methyl-2-butenyl 4-diphosphate <=> Isopentenyl diphosphate. 1-Hydroxy-2-methyl-2-butenyl 4-diphosphate + 2 Reduced ferredoxin + 2 H+ <=> Isopentenyl diphosphate + 2 Oxidized ferredoxin + H2O (R05884, EC 1.17.7.4). Catalysed by 4-hydroxy-3-methylbut-2-en-1-yl diphosphate reductase: NG665_07365.
8. Isopentenyl diphosphate <=> Dimethylallyl diphosphate. Reaction R01123. No gene is listed for this step.

Shikimate pathway, phosphoenolpyruvate + erythrose-4P => chorismate (module M00022, partly present):
1. Phosphoenolpyruvate + D-Erythrose 4-phosphate <=> 2-Dehydro-3-deoxy-D-arabino-heptonate 7-phosphate. Phosphoenolpyruvate + D-Erythrose 4-phosphate + H2O <=> 2-Dehydro-3-deoxy-D-arabino-heptonate 7-phosphate + Orthophosphate (R01826, EC 2.5.1.54). Catalysed by 3-deoxy-7-phosphoheptulonate synthase: NG665_03805.
2. 2-Dehydro-3-deoxy-D-arabino-heptonate 7-phosphate <=> 3-Dehydroquinate. 2-Dehydro-3-deoxy-D-arabino-heptonate 7-phosphate <=> 3-Dehydroquinate + Orthophosphate (R03083, EC 4.2.3.4). Catalysed by shikimate kinase / 3-dehydroquinate synthase: aroB (NG665_04245).
3. 3-Dehydroquinate <=> 3-Dehydroshikimate. 3-Dehydroquinate <=> 3-Dehydroshikimate + H2O (R03084, EC 4.2.1.10). Catalysed by 3-dehydroquinate dehydratase I: aroD (NG665_00575).
4. 3-Dehydroshikimate <=> Shikimate. Reaction R02413. No gene is listed for this step.
5. Shikimate <=> Shikimate 3-phosphate. ATP + Shikimate <=> ADP + Shikimate 3-phosphate (R02412, EC 2.7.1.71). Catalysed by shikimate kinase / 3-dehydroquinate synthase: aroB.
6. Shikimate 3-phosphate <=> 5-O-(1-Carboxyvinyl)-3-phosphoshikimate. Phosphoenolpyruvate + Shikimate 3-phosphate <=> Orthophosphate + 5-O-(1-Carboxyvinyl)-3-phosphoshikimate (R03460, EC 2.5.1.19). Catalysed by 3-phosphoshikimate 1-carboxyvinyltransferase: NG665_01410.
7. 5-O-(1-Carboxyvinyl)-3-phosphoshikimate <=> Chorismate. 5-O-(1-Carboxyvinyl)-3-phosphoshikimate <=> Chorismate + Orthophosphate (R01714, EC 4.2.3.5). Catalysed by chorismate synthase: aroC (NG665_04240).

Trehalose biosynthesis, D-glucose-1P => trehalose (module M00565, partly present):
1. D-Glucose 1-phosphate <=> ADP-glucose. ATP + D-Glucose 1-phosphate <=> Diphosphate + ADP-glucose (R00948, EC 2.7.7.27). Catalysed by glucose-1-phosphate adenylyltransferase: glgC (NG665_04665).
2. ADP-glucose <=> Amylose. Reaction R02421. No gene is listed for this step.
3. Amylose <=> Starch (R02110, EC 2.4.1.18). Catalysed by 1,4-alpha-glucan branching enzyme: glgB (NG665_01720).
4. Starch <=> Maltodextrin. Starch + n H2O <=> (n+1) Maltodextrin (R11261, EC 3.2.1.68). Catalysed by isoamylase: glgX (NG665_01830), glgX (NG665_04020).
5. Maltodextrin <=> 1-alpha-D-[(1->4)-alpha-D-Glucosyl](n-1)-alpha-D-glucopyranoside (R01824, EC 5.4.99.15). Catalysed by (1->4)-alpha-D-glucan 1-alpha-D-glucosylmutase: treY (NG665_04015).
6. 1-alpha-D-[(1->4)-alpha-D-Glucosyl](n-1)-alpha-D-glucopyranoside <=> alpha,alpha-Trehalose. 1-alpha-D-[(1->4)-alpha-D-Glucosyl](n-1)-alpha-D-glucopyranoside + H2O <=> alpha,alpha-Trehalose + Maltodextrin (R11256, EC 3.2.1.141). Catalysed by maltooligosyltrehalose trehalohydrolase: treZ (NG665_04010).

Glyoxylate cycle (module M00012, partly present):
1. Acetyl-CoA + Oxaloacetate <=> Citrate. Citrate + CoA <=> Acetyl-CoA + H2O + Oxaloacetate (R00351, EC 2.3.3.1). Catalysed by citrate synthase: NG665_07045.
2. Citrate <=> cis-Aconitate. Citrate <=> cis-Aconitate + H2O (R01325, EC 4.2.1.3). Catalysed by aconitate hydratase A / 2-methylisocitrate dehydratase: acnA (NG665_03990).
3. cis-Aconitate <=> Isocitrate. Isocitrate <=> cis-Aconitate + H2O (R01900, EC 4.2.1.3). Catalysed by aconitate hydratase A / 2-methylisocitrate dehydratase: acnA.
4. Isocitrate <=> Glyoxylate. Reaction R00479. No gene is listed for this step.
5. Acetyl-CoA + Glyoxylate => (S)-Malate. Reaction R00472 or R00473 then R10612. No gene is listed for this step.
6. (S)-Malate <=> Oxaloacetate. (S)-Malate + NAD+ <=> Oxaloacetate + NADH + H+ (R00342, EC 1.1.1.37). Catalysed by malate dehydrogenase: NG665_06260.

Pantothenate biosynthesis, valine/L-aspartate => pantothenate (module M00119, partly present):
1. L-Valine <=> 3-Methyl-2-oxobutanoic acid. L-Valine + 2-Oxoglutarate <=> 3-Methyl-2-oxobutanoic acid + L-Glutamate (R01214, EC 2.6.1.42). Catalysed by branched-chain amino acid aminotransferase: NG665_02040.
2. 3-Methyl-2-oxobutanoic acid <=> 2-Dehydropantoate. 5,10-Methylenetetrahydrofolate + 3-Methyl-2-oxobutanoic acid + H2O <=> Tetrahydrofolate + 2-Dehydropantoate (R01226, EC 2.1.2.11). Catalysed by 3-methyl-2-oxobutanoate hydroxymethyltransferase: panB (NG665_03700).
3. 2-Dehydropantoate <=> (R)-Pantoate. Reaction R02472. No gene is listed for this step.
4. New starting compound: L-Aspartate <=> beta-Alanine. L-Aspartate <=> beta-Alanine + CO2 (R00489, EC 4.1.1.11). Catalysed by aspartate 1-decarboxylase: NG665_01100.
5. (R)-Pantoate + beta-Alanine <=> Pantothenate. ATP + (R)-Pantoate + beta-Alanine <=> AMP + Diphosphate + Pantothenate (R02473, EC 6.3.2.1). Catalysed by pantoate--beta-alanine ligase: panC (NG665_01095).

Further reactions:
(1R,6R)-6-Hydroxy-2-succinylcyclohexa-2,4-diene-1-carboxylate <=> 2-Succinylbenzoate. 2-Succinylbenzoate + H2O <=> (1R,6R)-6-Hydroxy-2-succinylcyclohexa-2,4-diene-1-carboxylate (R04031, EC 4.2.1.113). Catalysed by o-succinylbenzoate synthase: NG665_01220.
2-Succinylbenzoyl-CoA <=> 1,4-Dihydroxy-2-naphthoyl-CoA. 2-Succinylbenzoyl-CoA <=> 1,4-Dihydroxy-2-naphthoyl-CoA + H2O (R07263, EC 4.1.3.36). Catalysed by naphthoate synthase: NG665_01215.
(S)-3-Methyl-2-oxopentanoic acid <=> L-Isoleucine. L-Isoleucine + 2-Oxoglutarate <=> (S)-3-Methyl-2-oxopentanoic acid + L-Glutamate (R02199, EC 2.6.1.42). Catalysed by branched-chain amino acid aminotransferase: NG665_02040.
L-Glutamate <=> L-Glutamyl-tRNA(Glu). tRNA(Glu) + L-Glutamate + ATP <=> L-Glutamyl-tRNA(Glu) + Diphosphate + AMP (R05578, EC 6.1.1.17). Catalysed by glutamyl-tRNA synthetase: gluQRS (NG665_00740), gltX (NG665_05530).
Protoporphyrin <=> Heme. Protoporphyrin + Fe2+ <=> Heme + 2 H+ (R00310, EC 4.98.1.1). Catalysed by protoporphyrin/coproporphyrin ferrochelatase: hemH (NG665_05695).
Hydrogen peroxide <=> Oxygen. 2 Hydrogen peroxide <=> Oxygen + 2 H2O (R00009, EC 1.11.1.6). Catalysed by catalase: NG665_06330.
Glyoxylate + L-Glutamate <=> 2-Oxoglutarate + Glycine. Glycine + 2-Oxoglutarate <=> Glyoxylate + L-Glutamate (R00372, EC 2.6.1.-). Catalysed by 2-aminoadipate transaminase: NG665_08600.
Glycine <=> L-Serine. 5,10-Methylenetetrahydrofolate + Glycine + H2O <=> Tetrahydrofolate + L-Serine (R00945, EC 2.1.2.1). Catalysed by glycine hydroxymethyltransferase: NG665_06225.
Glycine <=> Ammonia. Glycine + Tetrahydrofolate + NAD+ <=> 5,10-Methylenetetrahydrofolate + Ammonia + CO2 + NADH + H+ (R01221, EC 1.4.1.27). Catalysed by dihydrolipoyl dehydrogenase: lpdA (NG665_03740).
Riboflavin <=> FMN. ATP + Riboflavin <=> ADP + FMN (R00549, EC 2.7.1.26). Catalysed by riboflavin kinase / FMN adenylyltransferase: NG665_03125.
FMN <=> FAD. ATP + FMN <=> Diphosphate + FAD (R00161, EC 2.7.7.2). Catalysed by riboflavin kinase / FMN adenylyltransferase: NG665_03125.
1,4-Dihydroxy-2-naphthoate + all-trans-Polyprenyl diphosphate <=> Demethylmenaquinol. all-trans-Polyprenyl diphosphate + 1,4-Dihydroxy-2-naphthoate <=> Demethylmenaquinol + Diphosphate + CO2 (R10757, EC 2.5.1.74). Catalysed by 1,4-dihydroxy-2-naphthoate polyprenyltransferase: NG665_01205.
Demethylmenaquinol <=> Menaquinol. Demethylmenaquinol + S-Adenosyl-L-methionine <=> Menaquinol + S-Adenosyl-L-homocysteine (R09736, EC 2.1.1.163). Catalysed by demethylmenaquinone methyltransferase / 2-methoxy-6-polyprenyl-1,4-benzoquinol methylase: NG665_01240.
2-Methoxy-6-all-trans-polyprenyl-1,4-benzoquinol <=> 5-Methoxy-2-methyl-3-(all-trans-polyprenyl)benzene-1,4-diol. S-Adenosyl-L-methionine + 2-Methoxy-6-all-trans-polyprenyl-1,4-benzoquinol <=> S-Adenosyl-L-homocysteine + 5-Methoxy-2-methyl-3-(all-trans-polyprenyl)benzene-1,4-diol (R09737, EC 2.1.1.201). Catalysed by demethylmenaquinone methyltransferase / 2-methoxy-6-polyprenyl-1,4-benzoquinol methylase: NG665_01240.
D-Fructose 6-phosphate <=> D-Mannose 6-phosphate. D-Mannose 6-phosphate <=> D-Fructose 6-phosphate (R00772, EC 5.3.1.8). Catalysed by mannose-6-phosphate isomerase: manA (NG665_07675).
D-Mannose 6-phosphate <=> D-Mannose 1-phosphate (R01818, EC 5.4.2.8). Catalysed by phosphomannomutase: NG665_06160.
Indoleglycerol phosphate <=> Indole. Indoleglycerol phosphate <=> Indole + D-Glyceraldehyde 3-phosphate (R02340, EC 4.2.1.20). Catalysed by tryptophan synthase beta chain: trpB (NG665_00995).
L-Methionine <=> S-Adenosyl-L-methionine. Orthophosphate + Diphosphate + S-Adenosyl-L-methionine <=> ATP + L-Methionine + H2O (R00177, EC 2.5.1.6). Catalysed by S-adenosylmethionine synthetase: metK (NG665_02475), metK (NG665_04280).
L-Aspartate 4-semialdehyde <=> (2S,4S)-4-Hydroxy-2,3,4,5-tetrahydrodipicolinate. L-Aspartate 4-semialdehyde + Pyruvate <=> (2S,4S)-4-Hydroxy-2,3,4,5-tetrahydrodipicolinate + H2O (R10147, EC 4.3.3.7). Catalysed by 4-hydroxy-tetrahydrodipicolinate synthase: NG665_04855.
Ammonia <=> L-Glutamine. ATP + L-Glutamate + Ammonia <=> ADP + Orthophosphate + L-Glutamine (R00253, EC 6.3.1.2). Catalysed by glutamine synthetase: NG665_03705, glnA (NG665_03720).
L-Glutamine <=> Carbamoyl phosphate. 2 ATP + L-Glutamine + HCO3- + H2O <=> 2 ADP + Orthophosphate + L-Glutamate + Carbamoyl phosphate (R00575, EC 6.3.5.5). Catalysed by carbamoyl-phosphate synthase large subunit: carB (NG665_05140).
Indoleglycerol phosphate <=> L-Tryptophan. L-Serine + Indoleglycerol phosphate <=> L-Tryptophan + D-Glyceraldehyde 3-phosphate + H2O (R02722, EC 4.2.1.20). Catalysed by tryptophan synthase beta chain: trpB.
Phenylpyruvate <=> L-Phenylalanine. L-Phenylalanine + 2-Oxoglutarate <=> Phenylpyruvate + L-Glutamate (R00694, EC 2.6.1.1). Catalysed by aspartate aminotransferase: NG665_06880.
trans,trans-Farnesyl diphosphate <=> di-trans,poly-cis-Undecaprenyl diphosphate. trans,trans-Farnesyl diphosphate + 8 Isopentenyl diphosphate <=> di-trans,poly-cis-Undecaprenyl diphosphate + 8 Diphosphate (R06447, EC 2.5.1.31). Catalysed by undecaprenyl diphosphate synthase: NG665_04915.
L-Aspartate <=> Oxaloacetate. L-Aspartate + 2-Oxoglutarate <=> Oxaloacetate + L-Glutamate (R00355, EC 2.6.1.1). Catalysed by aspartate aminotransferase: NG665_06880.
Pyruvate <=> Phosphoenolpyruvate. ATP + Pyruvate <=> ADP + Phosphoenolpyruvate (R00200, EC 2.7.1.40). Catalysed by pyruvate kinase: pyk (NG665_04525).
Pyruvate <=> Acetyl-CoA. Pyruvate + CoA + NAD+ <=> Acetyl-CoA + CO2 + NADH + H+ (R00209, EC 1.2.1.104). Catalysed by pyruvate dehydrogenase E1 component: aceE (NG665_03625); dihydrolipoyl dehydrogenase: lpdA; pyruvate dehydrogenase E2 component (dihydrolipoyllysine-residue acetyltransferase): sucB (NG665_03735).
Oxaloacetate <=> Phosphoenolpyruvate. GTP + Oxaloacetate <=> GDP + Phosphoenolpyruvate + CO2 (R00431, EC 4.1.1.32). Catalysed by phosphoenolpyruvate carboxykinase (GTP): NG665_00855, NG665_02645.
Oxaloacetate <=> Phosphoenolpyruvate. ITP + Oxaloacetate <=> IDP + Phosphoenolpyruvate + CO2 (R00726, EC 4.1.1.32). Catalysed by phosphoenolpyruvate carboxykinase (GTP): NG665_00855, NG665_02645.
L-Tyrosine <=> 3-(4-Hydroxyphenyl)pyruvate. L-Tyrosine + 2-Oxoglutarate <=> 3-(4-Hydroxyphenyl)pyruvate + L-Glutamate (R00734, EC 2.6.1.1). Catalysed by aspartate aminotransferase: NG665_06880.
Isopentenyl diphosphate + Geranyl diphosphate <=> 2-cis,6-trans-Farnesyl diphosphate. Geranyl diphosphate + Isopentenyl diphosphate <=> 2-cis,6-trans-Farnesyl diphosphate + Diphosphate (R08528, EC 2.5.1.68). Catalysed by short-chain Z-isoprenyl diphosphate synthase: NG665_07385.
Dimethylallyl diphosphate <=> tRNA containing 6-isopentenyladenosine. Dimethylallyl diphosphate + tRNA adenine <=> Diphosphate + tRNA containing 6-isopentenyladenosine (R01122, EC 2.5.1.75). Catalysed by tRNA dimethylallyltransferase: miaA (NG665_03275).
Dimethylallyl diphosphate <=> 1-Hydroxy-2-methyl-2-butenyl 4-diphosphate. Dimethylallyl diphosphate + 2 Oxidized ferredoxin + H2O <=> 1-Hydroxy-2-methyl-2-butenyl 4-diphosphate + 2 Reduced ferredoxin + 2 H+ (R08210, EC 1.17.7.4). Catalysed by 4-hydroxy-3-methylbut-2-en-1-yl diphosphate reductase: NG665_07365.
2-Oxoglutarate <=> Succinyl-CoA. 2-Oxoglutarate + CoA + NAD+ <=> Succinyl-CoA + CO2 + NADH + H+ (R08549, EC 1.2.1.105). Catalysed by dihydrolipoyl dehydrogenase: lpdA; multifunctional 2-oxoglutarate metabolism enzyme: NG665_01520.
3-Phospho-D-glycerate <=> 3-Phospho-D-glyceroyl phosphate. ATP + 3-Phospho-D-glycerate <=> ADP + 3-Phospho-D-glyceroyl phosphate (R01512, EC 2.7.2.3). Catalysed by phosphoglycerate kinase: NG665_04435.
L-Serine <=> Pyruvate. L-Serine <=> Pyruvate + Ammonia (R00220, EC 4.3.1.17). Catalysed by L-serine dehydratase: NG665_04060.
2-Oxo-5-methylthiopentanoic acid <=> Homomethionine. 2-Oxo-5-methylthiopentanoic acid + L-Amino acid <=> Homomethionine + 2-Oxo acid (R08622, EC 2.6.1.-). Catalysed by branched-chain amino acid aminotransferase: NG665_02040.
2-Phospho-D-glycerate <=> Phosphoenolpyruvate. 2-Phospho-D-glycerate <=> Phosphoenolpyruvate + H2O (R00658, EC 4.2.1.11). Catalysed by enolase 1/2/3: eno (NG665_07450).
2-Phospho-D-glycerate <=> 3-Phospho-D-glycerate (R01518, EC 5.4.2.11). Catalysed by 2,3-bisphosphoglycerate-dependent phosphoglycerate mutase: NG665_07905.
Ammonia <=> L-Glutamine. L-Glutamine + H2O <=> L-Glutamate + Ammonia (R00256, EC 6.3.5.5). Catalysed by carbamoyl-phosphate synthase large subunit: carB.
L-Proline <=> (S)-1-Pyrroline-5-carboxylate. L-Proline + NAD+ <=> (S)-1-Pyrroline-5-carboxylate + NADH + H+ (R01248, EC 1.5.1.2). Catalysed by pyrroline-5-carboxylate reductase: proC (NG665_02730).
L-Proline <=> (S)-1-Pyrroline-5-carboxylate. L-Proline + NADP+ <=> (S)-1-Pyrroline-5-carboxylate + NADPH + H+ (R01251, EC 1.5.1.2). Catalysed by pyrroline-5-carboxylate reductase: proC.
L-Proline <=> (S)-1-Pyrroline-5-carboxylate. L-Proline + Quinone <=> (S)-1-Pyrroline-5-carboxylate + Hydroquinone (R01253, EC 1.5.5.2). Catalysed by RHH-type transcriptional regulator, proline utilization regulon repressor / proline dehydrogenase / delta 1-pyrroline-5-carboxylate dehydrogenase: NG665_05080.
ATP + Glycerol <=> ADP + sn-Glycerol 3-phosphate (R00847, EC 2.7.1.30). Catalysed by glycerol kinase: glpK (NG665_01115).
Links sn-Glycerol 3-phosphate and Glycerol. sn-Glycerol 3-phosphate + H2O <=> Glycerol + Orthophosphate (R00841, EC 3.1.3.21). Catalysed by glycerol-1-phosphatase: NG665_04765.
Phosphatidate <=> CDP-diacylglycerol. CTP + Phosphatidate <=> Diphosphate + CDP-diacylglycerol (R01799, EC 2.7.7.41). Catalysed by phosphatidate cytidylyltransferase: NG665_02995.
CDP-diacylglycerol <=> Phosphatidylcholine. CDP-diacylglycerol + Choline <=> CMP + Phosphatidylcholine (R05794, EC 2.7.8.24). Catalysed by phosphatidylcholine synthase: NG665_03580.
Phosphatidate <=> 1-Acyl-sn-glycerol 3-phosphate. Phosphatidate + CoA <=> 1-Acyl-sn-glycerol 3-phosphate + Acyl-CoA (R02241, EC 2.3.1.51). Catalysed by 1-acyl-sn-glycerol-3-phosphate acyltransferase: NG665_07715.
ADP <=> ATP. ATP + NDP <=> ADP + Nucleoside triphosphate (R00331, EC 2.7.4.6). Catalysed by nucleoside-diphosphate kinase: ndk (NG665_02765).
sn-Glycerol 3-phosphate <=> Glycerone phosphate. sn-Glycerol 3-phosphate + FAD <=> Glycerone phosphate + FADH2 (R00848, EC 1.1.5.3). Catalysed by glycerol-3-phosphate dehydrogenase: glpA (NG665_01140); glycerol-3-phosphate dehydrogenase subunit B: glpB (NG665_01135); glycerol-3-phosphate dehydrogenase subunit C: NG665_01130.
D-Ribulose 5-phosphate <=> D-Xylulose 5-phosphate (R01529, EC 5.1.3.1). Catalysed by ribulose-phosphate 3-epimerase: rpe (NG665_04300).
2-Polyprenyl-6-methoxy-1,4-benzoquinone <=> 2-Polyprenyl-3-methyl-6-methoxy-1,4-benzoquinone. 2-Polyprenyl-6-methoxy-1,4-benzoquinone + S-Adenosyl-L-methionine <=> 2-Polyprenyl-3-methyl-6-methoxy-1,4-benzoquinone + S-Adenosyl-L-homocysteine (R08774). Catalysed by demethylmenaquinone methyltransferase / 2-methoxy-6-polyprenyl-1,4-benzoquinol methylase: NG665_01240.
D-Fructose 6-phosphate <=> D-Fructose 1,6-bisphosphate. ATP + D-Fructose 6-phosphate <=> ADP + D-Fructose 1,6-bisphosphate (R00756, EC 2.7.1.11). Catalysed by 6-phosphofructokinase 1: NG665_06275.
D-Fructose 1,6-bisphosphate <=> Glycerone phosphate + D-Glyceraldehyde 3-phosphate (R01068, EC 4.1.2.13). Catalysed by fructose-bisphosphate aldolase, class II: fbaA (NG665_00810).
D-Glyceraldehyde 3-phosphate <=> Glycerone phosphate (R01015, EC 5.3.1.1). Catalysed by triosephosphate isomerase (TIM): tpiA (NG665_04430).
D-Glyceraldehyde 3-phosphate <=> 3-Phospho-D-glyceroyl phosphate. D-Glyceraldehyde 3-phosphate + Orthophosphate + NAD+ <=> 3-Phospho-D-glyceroyl phosphate + NADH + H+ (R01061, EC 1.2.1.12). Catalysed by glyceraldehyde 3-phosphate dehydrogenase (phosphorylating): gap (NG665_04440).
D-Glyceraldehyde 3-phosphate + D-Fructose 6-phosphate <=> D-Erythrose 4-phosphate + D-Xylulose 5-phosphate. D-Fructose 6-phosphate + D-Glyceraldehyde 3-phosphate <=> D-Erythrose 4-phosphate + D-Xylulose 5-phosphate (R01067, EC 2.2.1.1). Catalysed by transketolase: tkt (NG665_04420).
D-Glyceraldehyde 3-phosphate + Sedoheptulose 7-phosphate <=> D-Xylulose 5-phosphate + D-Ribose 5-phosphate. Sedoheptulose 7-phosphate + D-Glyceraldehyde 3-phosphate <=> D-Ribose 5-phosphate + D-Xylulose 5-phosphate (R01641, EC 2.2.1.1). Catalysed by transketolase: tkt.
D-Ribose 5-phosphate <=> 5-Phospho-alpha-D-ribose 1-diphosphate. ATP + D-Ribose 5-phosphate <=> AMP + 5-Phospho-alpha-D-ribose 1-diphosphate (R01049, EC 2.7.6.1). Catalysed by ribose-phosphate pyrophosphokinase: NG665_07470.
D-Ribose 5-phosphate <=> D-Ribulose 5-phosphate (R01056, EC 5.3.1.6). Catalysed by ribose 5-phosphate isomerase B: NG665_02200.
D-Fructose 6-phosphate <=> D-Fructose 1,6-bisphosphate. Diphosphate + D-Fructose 6-phosphate <=> Orthophosphate + D-Fructose 1,6-bisphosphate (R00764, EC 2.7.1.90). Catalysed by diphosphate-dependent phosphofructokinase: NG665_03800.
L-2-Aminoadipate <=> 2-Oxoadipate. L-2-Aminoadipate + 2-Oxoglutarate <=> 2-Oxoadipate + L-Glutamate (R01939, EC 2.6.1.39). Catalysed by 2-aminoadipate transaminase: NG665_08600.
2-Oxoadipate <=> Glutaryl-CoA. 2-Oxoadipate + CoA + NAD+ <=> Glutaryl-CoA + CO2 + NADH + H+ (R01933, EC 1.2.1.-). Catalysed by dihydrolipoyl dehydrogenase: lpdA.
Indole <=> L-Tryptophan. L-Serine + Indole <=> L-Tryptophan + H2O (R00674, EC 4.2.1.20). Catalysed by tryptophan synthase beta chain: trpB.
Isocitrate <=> Oxalosuccinate. Isocitrate + NADP+ <=> Oxalosuccinate + NADPH + H+ (R01899, EC 1.1.1.42). Catalysed by isocitrate dehydrogenase: NG665_07135.
Oxalosuccinate <=> 2-Oxoglutarate. Oxalosuccinate <=> 2-Oxoglutarate + CO2 (R00268, EC 1.1.1.42). Catalysed by isocitrate dehydrogenase: NG665_07135.
(S)-Malate <=> Fumarate. (S)-Malate <=> Fumarate + H2O (R01082, EC 4.2.1.2). Catalysed by fumarate hydratase, class II: NG665_06535.
D-Glucose 1-phosphate <=> alpha-D-Glucose 6-phosphate (R00959, EC 5.4.2.2). Catalysed by phosphoglucomutase: pgm (NG665_00530).
alpha-D-Glucose 6-phosphate <=> beta-D-Glucose 6-phosphate (R02739, EC 5.3.1.9). Catalysed by glucose-6-phosphate isomerase: pgi (NG665_06265).
alpha-D-Glucose 6-phosphate <=> beta-D-Fructose 6-phosphate (R02740, EC 5.3.1.9). Catalysed by glucose-6-phosphate isomerase: pgi.
alpha-D-Glucose 6-phosphate <=> D-Fructose 6-phosphate (R13199, EC 5.3.1.9). Catalysed by glucose-6-phosphate isomerase: pgi.
D-Glucose 1-phosphate <=> D-Glucose 6-phosphate (R08639, EC 5.4.2.2). Catalysed by phosphoglucomutase: pgm.
D-Glucose 6-phosphate <=> D-Glucose. ATP + D-Glucose <=> ADP + D-Glucose 6-phosphate (R00299, EC 2.7.1.2). Catalysed by glucokinase: NG665_00155, NG665_01425.
D-Glucose 6-phosphate <=> D-Fructose 6-phosphate (R00771, EC 5.3.1.9). Catalysed by glucose-6-phosphate isomerase: pgi.
D-Glucose 6-phosphate <=> 1D-myo-Inositol 3-phosphate (R07324, EC 5.5.1.4). Catalysed by myo-inositol-1-phosphate synthase: NG665_00760.
Starch <=> D-Glucose 1-phosphate. Starch + Orthophosphate <=> Amylose + D-Glucose 1-phosphate (R02111, EC 2.4.1.1). Catalysed by glycogen phosphorylase: NG665_01745; 4-alpha-glucanotransferase: malQ (NG665_02160).
Starch <=> Maltose + Dextrin. Starch <=> Dextrin + Maltose (R02112, EC 3.2.1.1). Catalysed by maltose alpha-D-glucosyltransferase / alpha-amylase: treS (NG665_01730).
Maltodextrin <=> Maltose. Maltodextrin + H2O <=> Maltose (R11262, EC 3.2.1.1). Catalysed by maltose alpha-D-glucosyltransferase / alpha-amylase: treS.
Succinate <=> Succinyl-CoA. ATP + Succinate + CoA <=> ADP + Orthophosphate + Succinyl-CoA (R00405, EC 6.2.1.5). Catalysed by succinyl-CoA synthetase alpha subunit: sucD (NG665_06295); succinyl-CoA synthetase beta subunit: sucC (NG665_06300).
Succinate <=> Fumarate. Quinone + Succinate <=> Hydroquinone + Fumarate (R02164, EC 1.3.5.1). Catalysed by succinate dehydrogenase flavoprotein subunit: NG665_06585; succinate dehydrogenase iron-sulfur subunit: NG665_06580; succinate dehydrogenase cytochrome b subunit: NG665_06590.
Fe-coproporphyrin III <=> Coproporphyrin III. Fe-coproporphyrin III + 2 H+ <=> Coproporphyrin III + Fe2+ (R11329, EC 4.99.1.9). Catalysed by protoporphyrin/coproporphyrin ferrochelatase: hemH.
Aminofructose 6-phosphate <=> Iminoerythrose 4-phosphate. Aminofructose 6-phosphate + D-Ribose 5-phosphate <=> Iminoerythrose 4-phosphate + Sedoheptulose 7-phosphate (R06590, EC 2.2.1.1). Catalysed by transketolase: tkt.
AMP <=> ADP. ATP + AMP <=> 2 ADP (R00127, EC 2.7.4.3). Catalysed by adenylate kinase: NG665_06690.
IMP <=> 1-(5'-Phosphoribosyl)-5-formamido-4-imidazolecarboxamide. IMP + H2O <=> 1-(5'-Phosphoribosyl)-5-formamido-4-imidazolecarboxamide (R01127, EC 3.5.4.10). Catalysed by phosphoribosylaminoimidazolecarboxamide formyltransferase / IMP cyclohydrolase: NG665_03965; IMP cyclohydrolase: NG665_03960.
IMP <=> Xanthosine 5'-phosphate. IMP + NAD+ + H2O <=> Xanthosine 5'-phosphate + NADH + H+ (R01130, EC 1.1.1.205). Catalysed by IMP dehydrogenase: NG665_06540, NG665_06550.
Xanthosine 5'-phosphate <=> Xanthosine. Xanthosine 5'-phosphate + H2O <=> Xanthosine + Orthophosphate (R02719, EC 3.1.3.5). Catalysed by 5'-nucleotidase: NG665_06020.
Xanthosine <=> Xanthine. Xanthosine + Orthophosphate <=> Xanthine + alpha-D-Ribose 1-phosphate (R02297, EC 2.4.2.1). Catalysed by purine-nucleoside phosphorylase: NG665_06155; purine-nucleoside phosphorylase: NG665_05060.
(S)-Lactate <=> Pyruvate. (S)-Lactate + NAD+ <=> Pyruvate + NADH + H+ (R00703, EC 1.1.1.27). Catalysed by L-lactate dehydrogenase: NG665_07145.
5-Phosphoribosylamine <=> 5-Phospho-alpha-D-ribose 1-diphosphate. 5-Phosphoribosylamine + Diphosphate + L-Glutamate <=> L-Glutamine + 5-Phospho-alpha-D-ribose 1-diphosphate + H2O (R01072, EC 2.4.2.14). Catalysed by amidophosphoribosyltransferase: NG665_03945.
L-Leucine <=> 4-Methyl-2-oxopentanoate. L-Leucine + 2-Oxoglutarate <=> 4-Methyl-2-oxopentanoate + L-Glutamate (R01090, EC 2.6.1.42). Catalysed by branched-chain amino acid aminotransferase: NG665_02040.
alpha-D-Glucose <=> beta-D-Glucose (R01602, EC 5.1.3.3). Catalysed by aldose 1-epimerase: NG665_05025.
beta-D-Glucose <=> beta-D-Glucose 6-phosphate. ATP + beta-D-Glucose <=> ADP + beta-D-Glucose 6-phosphate (R01600, EC 2.7.1.2). Catalysed by glucokinase: NG665_00155, NG665_01425.
beta-D-Glucose <=> beta-D-Glucose 6-phosphate. Polyphosphate + beta-D-Glucose <=> Polyphosphate + beta-D-Glucose 6-phosphate (R02187, EC 2.7.1.63). Catalysed by polyphosphate glucokinase: NG665_03690, NG665_06650.
alpha-D-Glucose <=> alpha-D-Glucose 6-phosphate. ATP + alpha-D-Glucose <=> ADP + alpha-D-Glucose 6-phosphate (R01786, EC 2.7.1.2). Catalysed by glucokinase: NG665_00155, NG665_01425.
alpha-D-Glucose <=> alpha-D-Glucose 6-phosphate. Polyphosphate + alpha-D-Glucose <=> Polyphosphate + alpha-D-Glucose 6-phosphate (R02189, EC 2.7.1.63). Catalysed by polyphosphate glucokinase: NG665_03690, NG665_06650.
N-Acetylornithine <=> N-Acetyl-L-glutamate 5-semialdehyde. N-Acetylornithine + 2-Oxoglutarate <=> N-Acetyl-L-glutamate 5-semialdehyde + L-Glutamate (R02283, EC 2.6.1.11). Catalysed by acetylornithine/N-succinyldiaminopimelate aminotransferase: NG665_04830.
5-Phosphoribosylamine <=> 5'-Phosphoribosylglycinamide. ATP + 5-Phosphoribosylamine + Glycine <=> ADP + Orthophosphate + 5'-Phosphoribosylglycinamide (R04144, EC 6.3.4.13). Catalysed by phosphoribosylamine---glycine ligase: purD (NG665_03970).
5'-Phosphoribosylglycinamide <=> 5'-Phosphoribosyl-N-formylglycinamide. 10-Formyltetrahydrofolate + 5'-Phosphoribosylglycinamide <=> Tetrahydrofolate + 5'-Phosphoribosyl-N-formylglycinamide (R04325, EC 2.1.2.2). Catalysed by phosphoribosylglycinamide formyltransferase 1: purN (NG665_03955).
5'-Phosphoribosyl-N-formylglycinamide <=> 2-(Formamido)-N1-(5'-phosphoribosyl)acetamidine. ATP + 5'-Phosphoribosyl-N-formylglycinamide + L-Glutamine + H2O <=> ADP + Orthophosphate + 2-(Formamido)-N1-(5'-phosphoribosyl)acetamidine + L-Glutamate (R04463, EC 6.3.5.3). Catalysed by phosphoribosylformylglycinamidine synthase: NG665_03975.
2-(Formamido)-N1-(5'-phosphoribosyl)acetamidine <=> Aminoimidazole ribotide. ATP + 2-(Formamido)-N1-(5'-phosphoribosyl)acetamidine <=> ADP + Orthophosphate + Aminoimidazole ribotide (R04208, EC 6.3.3.1). Catalysed by phosphoribosylformylglycinamidine cyclo-ligase: purM (NG665_03950).
5-Carboxyamino-1-(5-phospho-D-ribosyl)imidazole <=> 1-(5-Phospho-D-ribosyl)-5-amino-4-imidazolecarboxylate (R07405, EC 5.4.99.18). Catalysed by 5-(carboxyamino)imidazole ribonucleotide mutase: purE (NG665_03935).
1-(5-Phospho-D-ribosyl)-5-amino-4-imidazolecarboxylate <=> 1-(5'-Phosphoribosyl)-5-amino-4-(N-succinocarboxamide)-imidazole. ATP + 1-(5-Phospho-D-ribosyl)-5-amino-4-imidazolecarboxylate + L-Aspartate <=> ADP + Orthophosphate + 1-(5'-Phosphoribosyl)-5-amino-4-(N-succinocarboxamide)-imidazole (R04591, EC 6.3.2.6). Catalysed by phosphoribosylaminoimidazole-succinocarboxamide synthase: NG665_00860, NG665_03940.
1-(5'-Phosphoribosyl)-5-amino-4-(N-succinocarboxamide)-imidazole <=> 1-(5'-Phosphoribosyl)-5-amino-4-imidazolecarboxamide. 1-(5'-Phosphoribosyl)-5-amino-4-(N-succinocarboxamide)-imidazole <=> Fumarate + 1-(5'-Phosphoribosyl)-5-amino-4-imidazolecarboxamide (R04559, EC 4.3.2.2). Catalysed by adenylosuccinate lyase: purB (NG665_05865).
1-(5'-Phosphoribosyl)-5-amino-4-imidazolecarboxamide <=> 1-(5'-Phosphoribosyl)-5-formamido-4-imidazolecarboxamide. 10-Formyltetrahydrofolate + 1-(5'-Phosphoribosyl)-5-amino-4-imidazolecarboxamide <=> Tetrahydrofolate + 1-(5'-Phosphoribosyl)-5-formamido-4-imidazolecarboxamide (R04560, EC 2.1.2.3). Catalysed by phosphoribosylaminoimidazolecarboxamide formyltransferase / IMP cyclohydrolase: NG665_03965.
2-Octaprenyl-6-methoxy-1,4-benzoquinone <=> 2-Octaprenyl-3-methyl-6-methoxy-1,4-benzoquinone. 2-Octaprenyl-6-methoxy-1,4-benzoquinone + S-Adenosyl-L-methionine <=> 2-Octaprenyl-3-methyl-6-methoxy-1,4-benzoquinone + S-Adenosyl-L-homocysteine (R04990). Catalysed by demethylmenaquinone methyltransferase / 2-methoxy-6-polyprenyl-1,4-benzoquinol methylase: NG665_01240.
Links Sinigrin and Sinigrin-6-phosphate. Sinigrin + Protein N(pi)-phospho-L-histidine <=> Sinigrin-6-phosphate + Protein histidine (R13791, EC 2.7.1.-). Catalysed by beta-glucoside PTS system EIICBA component: NG665_07175.
D-Fructose <=> D-Fructose 6-phosphate. ATP + D-Fructose <=> ADP + D-Fructose 6-phosphate (R00760, EC 2.7.1.4). Catalysed by fructokinase: NG665_00110, NG665_07380.
Sucrose <=> D-Fructose. Sucrose + H2O <=> D-Fructose + D-Glucose (R00801, EC 3.2.1.20). Catalysed by alpha-glucosidase: NG665_07310.
Enzyme N6-(dihydrolipoyl)lysine + NAD+ <=> Enzyme N6-(lipoyl)lysine + NADH + H+ (R07618, EC 1.8.1.4). Catalysed by dihydrolipoyl dehydrogenase: lpdA.

Other genes on the map:
ppdK (NG665_01005): pyruvate, phosphate dikinase [K01006; EC 2.7.9.1]

Modules complete in this genome:
Cysteine biosynthesis, serine => cysteine (M00021)
dTDP-L-Rha biosynthesis, Glc-1P => dTDP-L-Rha (M00793)

Related pathways:
Glycolysis / Gluconeogenesis; Citrate cycle (TCA cycle); Pentose phosphate pathway; Ubiquinone and other terpenoid-quinone biosynthesis; Arginine biosynthesis; Purine metabolism; Alanine, aspartate and glutamate metabolism; Glycine, serine and threonine metabolism; Cysteine and methionine metabolism; Valine, leucine and isoleucine degradation; Valine, leucine and isoleucine biosynthesis; Lysine biosynthesis; Tryptophan metabolism; Phenylalanine, tyrosine and tryptophan biosynthesis; Starch and sucrose metabolism; Streptomycin biosynthesis; Polyketide sugar unit biosynthesis; Acarbose and validamycin biosynthesis; Glycerophospholipid metabolism; Glyoxylate and dicarboxylate metabolism; Butanoate metabolism; Riboflavin metabolism; Pantothenate and CoA biosynthesis; Porphyrin metabolism; Terpenoid backbone biosynthesis
